SRR9219910.asm1 (Gibbons-Lab/2021_microbiome_course_data): Purine and Pyrimidine Biosynthesis
Organism: an organism or community that the file does not name
31 reactions and 35 genes.
The model file names no subsystems; reactions are grouped by the subsystem or pathway that their identifiers have in BiGG, VMH, KEGG or MetaCyc, so a group may be only a fragment of its pathway.

1. Phosphoribosylaminoimidazole carboxylase (mutase rxn), EC 5.4.99.18
   5-amino-1-(5-phospho-D-ribosyl)imidazole-4-carboxylate ⇌ 5-phosphoribosyl-5-carboxyaminoimidazole  (cytosol)
   Genes: k141_166_31

2. Aminoimidazole riboside kinase
   Aminoimidazole-riboside + ATP → ADP + 5-amino-1-(5-phospho-D-ribosyl)imidazole + 3 H+  (cytosol)
   Genes: k141_149_87

3. Phosphoribosylaminoimidazole carboxylase, EC 6.3.4.18
   5-amino-1-(5-phospho-D-ribosyl)imidazole + ATP + Bicarbonate → 5-phosphoribosyl-5-carboxyaminoimidazole + ADP + H+ + Phosphate  (cytosol)
   Genes: k141_166_32

4. Aspartate carbamoyltransferase, EC 2.1.3.2
   L-Aspartate + Carbamoyl phosphate → N-Carbamoyl-L-aspartate + H+ + Phosphate  (cytosol)
   Genes: k141_209_112 or k141_32_104 or (k141_209_111 and k141_209_112)

5. Dihydroorotase, EC 3.5.2.3
   (S)-Dihydroorotate + H2O ⇌ N-Carbamoyl-L-aspartate + H+  (cytosol)
   Genes: k141_15_15 or k141_166_93 or k141_188_148 or k141_209_112

6. CTP synthase (glutamine), EC 6.3.4.2
   ATP + L-Glutamine + H2O + UTP → ADP + CTP + L-Glutamate + 2 H+ + Phosphate  (cytosol)
   Genes: k141_229_2

7. Dihydoorotic acid dehydrogenase (quinone8)
   (S)-Dihydroorotate + Ubiquinone-8 → Orotate + Ubiquinol-8  (cytosol)
   Genes: k141_24_37

8. Orotate phosphoribosyltransferase, EC 2.4.2.10
   Orotidine 5'-phosphate + Diphosphate ⇌ Orotate + 5-Phospho-alpha-D-ribose 1-diphosphate  (cytosol)
   Genes: k141_218_48

9. Glutamine phosphoribosyldiphosphate amidotransferase, EC 2.4.2.14
   L-Glutamine + H2O + 5-Phospho-alpha-D-ribose 1-diphosphate → L-Glutamate + Diphosphate + 5-Phospho-beta-D-ribosylamine  (cytosol)
   Genes: k141_42_43

10. Phosphoribosylglycinamide synthase, EC 6.3.4.13
   ATP + Glycine + 5-Phospho-beta-D-ribosylamine ⇌ ADP + N1-(5-Phospho-D-ribosyl)glycinamide + H+ + Phosphate  (cytosol)
   Genes: k141_191_2

11. Phosphoribosylglycinamide formyltransferase, EC 2.1.2.2
   10-Formyltetrahydrofolate + N1-(5-Phospho-D-ribosyl)glycinamide ⇌ N2-Formyl-N1-(5-phospho-D-ribosyl)glycinamide + H+ + 5,6,7,8-Tetrahydrofolate  (cytosol)
   Genes: k141_101_19 or k141_191_2 or k141_97_113

12. Phosphoribosylformylglycinamidine synthase, EC 6.3.5.3
   ATP + N2-Formyl-N1-(5-phospho-D-ribosyl)glycinamide + L-Glutamine + H2O → ADP + 2-(Formamido)-N1-(5-phospho-D-ribosyl)acetamidine + L-Glutamate + 2 H+ + Phosphate  (cytosol)
   Genes: k141_101_78

13. Phosphoribosylaminoimidazole synthase, EC 6.3.3.1
   ATP + 2-(Formamido)-N1-(5-phospho-D-ribosyl)acetamidine → ADP + 5-amino-1-(5-phospho-D-ribosyl)imidazole + H+ + Phosphate  (cytosol)
   Genes: k141_101_18 or k141_191_2

14. Phosphoribosylaminoimidazolecarboxamide formyltransferase, EC 2.1.2.3
   10-Formyltetrahydrofolate + 5-Amino-1-(5-Phospho-D-ribosyl)imidazole-4-carboxamide ⇌ 5-Formamido-1-(5-phospho-D-ribosyl)imidazole-4-carboxamide + 5,6,7,8-Tetrahydrofolate  (cytosol)
   Genes: k141_191_1

15. IMP cyclohydrolase, EC 2.1.2.3, 3.5.4.10
   H2O + IMP ⇌ 5-Formamido-1-(5-phospho-D-ribosyl)imidazole-4-carboxamide  (cytosol)
   Genes: k141_191_1

16. GAR transformylase-T, EC 2.1.2.-
   ATP + Formate + N1-(5-Phospho-D-ribosyl)glycinamide → ADP + N2-Formyl-N1-(5-phospho-D-ribosyl)glycinamide + H+ + Phosphate  (cytosol)
   Genes: k141_101_19 or k141_97_113

17. Dihydroorotic acid (menaquinone-8)
   (S)-Dihydroorotate + Menaquinone 8 → Menaquinol 8 + Orotate  (cytosol)
   Genes: k141_24_37

18. Dihydoorotic acid dehydrogenase  irreversible, EC 1.3.99.11
   (S)-Dihydroorotate + O2 → Hydrogen peroxide + Orotate  (cytosol)
   Genes: k141_110_127 or k141_24_37

19. Orotidine-5'-phosphate decarboxylase, EC 4.1.1.23
   H+ + Orotidine 5'-phosphate → CO2 + UMP  (cytosol)
   Genes: k141_198_34 or k141_218_48

20. Phosphoribosylaminoimidazolesuccinocarboxamide synthase, EC 6.3.2.6
   5-amino-1-(5-phospho-D-ribosyl)imidazole-4-carboxylate + L-Aspartate + ATP → (S)-2-[5-Amino-1-(5-phospho-D-ribosyl)imidazole-4-carboxamido]succinate + ADP + H+ + Phosphate  (cytosol)
   Genes: k141_30_52

21. Adenylosuccinate lyase, EC 4.3.2.2
   (S)-2-[5-Amino-1-(5-phospho-D-ribosyl)imidazole-4-carboxamido]succinate ⇌ 5-Amino-1-(5-Phospho-D-ribosyl)imidazole-4-carboxamide + Fumarate  (cytosol)
   Genes: k141_188_78

22. Adenylsuccinate lyase, EC 4.3.2.2
   N6-(1,2-Dicarboxyethyl)-AMP ⇌ AMP + Fumarate  (cytosol)
   Genes: k141_188_78

23. Fumarate dependent DHORD, EC 1.3.98.1
   (S)-Dihydroorotate + Fumarate → Orotate + Succinate  (cytosol)
   Genes: k141_24_37

24. Pseudouridine kinase
   ATP + Pseudouridine → ADP + H+ + Pseudouridine 5 phosphate  (cytosol)
   Genes: k141_110_108

25. YUMP synthetase
   Alpha-D-Ribose 5-phosphate + Uracil ⇌ H2O + Pseudouridine 5 phosphate  (cytosol)
   Genes: k141_110_109 or k141_32_79 or k141_52_50 or (k141_110_90 and k141_195_12 and k141_210_2)

26. Adenylosuccinate synthase, EC 6.3.4.4
   L-Aspartate + GTP + IMP → N6-(1,2-Dicarboxyethyl)-AMP + GDP + 2 H+ + Phosphate  (cytosol)
   Genes: k141_209_42

27. Guanylate kinase  GMPdATP, EC 2.7.4.8
   DATP + GMP ⇌ DADP + GDP  (cytosol)
   Genes: k141_218_54

28. GMP reductase, EC 1.7.1.7
   GMP + 2 H+ + NADPH → IMP + NADP+ + Ammonium  (cytosol)
   Genes: k141_32_35

29. IMP dehydrogenase, EC 1.1.1.205
   H2O + IMP + NAD+ → H+ + NADH + Xanthosine 5'-phosphate  (cytosol)
   Genes: k141_101_28

30. GMP synthase, EC 6.3.5.2
   ATP + Ammonium + Xanthosine 5'-phosphate → AMP + GMP + 2 H+ + Diphosphate  (cytosol)
   Genes: k141_101_27

31. GMP synthase, EC 6.3.5.2
   ATP + L-Glutamine + H2O + Xanthosine 5'-phosphate → AMP + L-Glutamate + GMP + 2 H+ + Diphosphate  (cytosol)
   Genes: k141_101_27

Genes: k141_188_78, k141_209_42, k141_191_1, k141_166_32, k141_166_31, k141_149_87, k141_209_112, k141_32_104, k141_209_111, k141_229_2, k141_24_37, k141_110_127, k141_15_15, k141_166_93, k141_188_148, k141_101_19, k141_191_2, k141_97_113, k141_218_54, k141_42_43, k141_32_35, k141_101_27, k141_101_28, k141_198_34, k141_218_48, k141_101_18, k141_30_52, k141_101_78, k141_110_108, k141_110_109, k141_32_79, k141_52_50, k141_110_90, k141_195_12, k141_210_2